Glycolysis and Gluconeogenesis in Leifsonia xyli subsp. xyli str. CTCB07
Subsystem of Leifsonia_xyli_subsp._xyli_str._CTCB07_SEED_model (yw595/SEED), a genome-scale metabolic model of Leifsonia xyli subsp. xyli str. CTCB07. It holds 5 reactions and 6 genes.

reaction | equation | compartment | EC | gene rule | PMID
D-Glyceraldehyde-3-phosphate:NAD+ oxidoreductase(phosphorylating) | NAD + Phosphate + Glyceraldehyde3-phosphate <=> NADH + 1,3-Bisphospho-D-glycerate | cytosol | 1.2.1.13 | peg.544 | -
ATP:3-phospho-D-glycerate 1-phosphotransferase | ATP + H+ + 3-Phosphoglycerate <=> ADP + 1,3-Bisphospho-D-glycerate | cytosol | 2.7.2.3 | peg.545 | -
2-Phospho-D-glycerate 2,3-phosphomutase | 2-Phospho-D-glycerate <=> 3-Phosphoglycerate | cytosol | 5.4.2.4 | (peg.1020) or (peg.603) | -
2-Phospho-D-glycerate hydro-lyase | 2-Phospho-D-glycerate <=> H2O + Phosphoenolpyruvate | cytosol | 4.2.1.11 | peg.922 | -
D-Fructose-1,6-bisphosphate 1-phosphohydrolase | H2O + D-fructose-1,6-bisphosphate => Phosphate + H+ + D-fructose-6-phosphate | cytosol | 3.1.3.11 | peg.1098 | -

Genes: peg.544, peg.1020, peg.603, peg.922, peg.545, peg.1098